# Styrene degradation - Thermus thermophilus JL-18
KEGG pathway ttl00643
Organism: Thermus thermophilus JL-18 (Prokaryotes > Bacteria > Deinococcota > Thermus)
Genes are placed on KEGG's reference pathway by orthology. The organism may not use every step.
Class: Metabolism > Xenobiotics biodegradation and metabolism

## Reactions
  3-Vinylcatechol => 2-Hydroxy-6-oxoocta-2,4,7-trienoate. 3-Vinylcatechol + Oxygen <=> 2-Hydroxy-6-oxoocta-2,4,7-trienoate (R05404, EC 1.13.11.2). Catalysed by catechol 2,3-dioxygenase: TtJL18_1250.
  2-Hydroxy-6-oxoocta-2,4,7-trienoate => Acrylic acid + 2-Hydroxy-2,4-pentadienoate. 2-Hydroxy-6-oxoocta-2,4,7-trienoate + H2O <=> 2-Hydroxy-2,4-pentadienoate + Acrylic acid (R05362, EC 3.7.1.9). Catalysed by 2-hydroxymuconate-semialdehyde hydrolase: TtJL18_2419.
